One subsystem of bin7.mdl (vicru93/Community-scale-metabolic-modelling-in-AD), a genome-scale metabolic model of an organism or community that the file does not name: 6 reactions and 2 genes.
The model file names no subsystems; reactions are grouped by the subsystem or pathway that their identifiers have in BiGG, VMH, KEGG or MetaCyc, so a group may be only a fragment of its pathway.

1. ATP:pyruvate,water phosphotransferase, EC 2.7.9.2
   H2O + ATP + Pyruvate -> Phosphate + AMP + Phosphoenolpyruvate + 3 H+  (cytosol)
   Genes: bin7_SPAdes_re-assembly_contigs.fa_assembly.RAST.CDS.315 and bin7_SPAdes_re-assembly_contigs.fa_assembly.RAST.CDS.315_mRNA

2. phosphate:oxaloacetate carboxy-lyase (adding phosphate;phosphoenolpyruvate-forming), EC 4.1.1.31
   H2O + CO2 + Phosphoenolpyruvate -> Phosphate + Oxaloacetate + H+  (cytosol)

3. diphosphate:oxaloacetate carboxy-lyase (transphosphorylating;phosphoenolpyruvate-forming), EC 4.1.1.38
   PPi + Oxaloacetate -> Phosphate + CO2 + Phosphoenolpyruvate  (cytosol)

4. (R)-Lactate:NAD+ oxidoreductase, EC 1.1.1.28
   NADH + Pyruvate + H+ -> NAD + D-Lactate  (cytosol)

5. (R)-Lactate:ferricytochrome-c 2-oxidoreductase, EC 1.1.2.4
   Pyruvate + 2 H+ + 2 Cytochrome c2+ -> 2 Cytochrome c3+ + D-Lactate  (cytosol)

6. diphosphate:acetate phosphotransferase, EC 2.7.2.12
   PPi + Acetate -> Phosphate + Acetylphosphate  (cytosol)

Subsystem: Pyruvate metabolism